Chloroalkane and chloroalkene degradation in Fusobacterium nucleatum subsp. nucleatum ATCC 23726
Subsystem of 525283.9 (emmamglass/PATHGENN), a genome-scale metabolic model of Fusobacterium nucleatum subsp. nucleatum ATCC 23726. It holds 3 reactions and 4 genes.
The model file names no subsystems; reactions are grouped by the subsystem or pathway that their identifiers have in BiGG, VMH, KEGG or MetaCyc, so a group may be only a fragment of its pathway.
Gene identifiers with a prefix, such as fnu:FN0303, appear to be sequence matches in KEGG and can belong to other species.

1. Reduced Ferredoxin:Acetylene Oxidoreductase (Atp-Hydrolysing) (rxn06926_c), EC 1.18.6.1
   Ethyne + H2O + ATP + H+ + Reducedferredoxin ⇌ Ethylene + ADP + Phosphate + Oxidizedferredoxin  (cytosol)
   Genes: fnu:FN0303 or dwd:DSCW_30950 or mbn:Mboo_1997

2. rxn06890 (rxn06890_c), EC 1.2.1.3
   cis-3-Chloroallyl aldehyde + H2O → cis-3-Chloroacrylic acid + 3 H+  (cytosol)
   Genes: fhw:RN87_05310

3. Chloroacetaldehyde:NAD+ oxidoreductase (rxn03598_c), EC 1.2.1.-, 1.2.1.3
   2-Chloroethanal + H2O + NAD ⇌ Chloroacetic acid + NADH + 2 H+  (cytosol)
   Genes: fhw:RN87_05310

Genes: fnu:FN0303, dwd:DSCW_30950, mbn:Mboo_1997, fhw:RN87_05310